R_gnavus (DriesClose/Validation-PaRMMoSaHN): sporopollenin precursors biosynthesis
Organism: an organism or community that the file does not name
47 reactions.

- ATP + CoA + Butyrate => PPi + H+ + AMP + Butyryl-CoA in the cytosol. Butanoate:CoA ligase (AMP-forming) (EC 6.2.1.3), no gene assigned.
- ATP + CoA + fa1 => PPi + AMP + fa1coa in the cytosol. FACOAL140(ISO) (EC 6.2.1.3), no gene assigned.
- ATP + CoA + fa4 => PPi + AMP + fa4coa in the cytosol. FACOAL150(anteiso) (EC 6.2.1.3), no gene assigned.
- ATP + CoA + fa3 => PPi + AMP + fa3coa in the cytosol. FACOAL150(ISO) (EC 6.2.1.3), no gene assigned.
- ATP + CoA + fa6 => PPi + AMP + fa6coa in the cytosol. FACOAL160(ISO) (EC 6.2.1.3), no gene assigned.
- ATP + CoA + fa12 => PPi + AMP + fa12coa in the cytosol. FACOAL170(anteiso) (EC 6.2.1.3), no gene assigned.
- ATP + CoA + fa11 => PPi + AMP + fa11coa in the cytosol. FACOAL170(ISO) (EC 6.2.1.3), no gene assigned.
- ATP [cytosol] + CoA [cytosol] + H+ [extracellular space] + Decanoate [extracellular space] => PPi [cytosol] + 2 H+ [cytosol] + AMP [cytosol] + Decanoyl-CoA [cytosol]. fatty-acid-CoA ligase (decanoate transport via vectoral Co-A coupling) (EC 6.2.1.3), no gene assigned.
- H2O + Decanoyl-CoA => H+ + CoA + Decanoate in the cytosol. decanoyl-CoA hydrolase (EC 3.1.2.2), no gene assigned.
- ATP + CoA + Decanoate => PPi + H+ + AMP + Decanoyl-CoA in the cytosol. fatty-acid--CoA ligase (decanoate), peroxisomal (EC 6.2.1.3), no gene assigned.
- ATP [cytosol] + CoA [cytosol] + H+ [extracellular space] + ddca [extracellular space] => PPi [cytosol] + 2 H+ [cytosol] + AMP [cytosol] + Lauroyl-CoA [cytosol]. fatty-acid-CoA ligase (dodecanoate transport via vectoral Co-A coupling) (EC 6.2.1.3), no gene assigned.
- H2O + Lauroyl-CoA => H+ + CoA + ddca in the cytosol. lauroyl-CoA hydrolase (EC 3.1.2.2), no gene assigned.
- ATP + CoA + ddca => PPi + H+ + AMP + Lauroyl-CoA in the cytosol. acyl-coenzyme A ligase (EC 6.2.1.3), no gene assigned.
- ATP [cytosol] + CoA [cytosol] + H+ [extracellular space] + Myristic acid [extracellular space] => PPi [cytosol] + 2 H+ [cytosol] + AMP [cytosol] + Myristoyl-CoA [cytosol]. fatty-acid-CoA ligase (tetradecanoate transport via vectoral Co-A coupling) (EC 6.2.1.3), no gene assigned.
- H2O + Myristoyl-CoA => H+ + CoA + Myristic acid in the cytosol. myristoyl-CoA hydrolase (EC 3.1.2.2), no gene assigned.
- ATP + CoA + Myristic acid => PPi + H+ + AMP + Myristoyl-CoA in the cytosol. acyl-coenzyme A ligase (EC 6.2.1.3), no gene assigned.
- ATP [cytosol] + CoA [cytosol] + H+ [extracellular space] + tetradecenoate [extracellular space] => PPi [cytosol] + H+ [cytosol] + AMP [cytosol] + Tetradecenoyl-CoA [cytosol]. fatty-acid-CoA ligase (tetradecenoate transport via vectoral Co-A coupling) (EC 6.2.1.3), no gene assigned.
- ATP [cytosol] + CoA [cytosol] + H+ [extracellular space] + Palmitate [extracellular space] => PPi [cytosol] + 2 H+ [cytosol] + AMP [cytosol] + Palmitoyl-CoA [cytosol]. fatty-acid-CoA ligase (hexadecanoate transport via vectoral Co-A coupling) (EC 6.2.1.3), no gene assigned.
- H2O + Palmitoyl-CoA => H+ + CoA + Palmitate in the cytosol. Palmitoyl-CoA hydrolase (EC 3.1.2.2), no gene assigned.
- ATP + CoA + Palmitate => PPi + H+ + AMP + Palmitoyl-CoA in the cytosol. Palmitate:CoA ligase (AMP-forming) (EC 6.2.1.3), no gene assigned.
- ATP [cytosol] + CoA [cytosol] + H+ [extracellular space] + hexadecenoate [extracellular space] => PPi [cytosol] + H+ [cytosol] + AMP [cytosol] + Hexadecenoyl-CoA [cytosol]. fatty-acid-CoA ligase (hexadecenoate transport via vectoral Co-A coupling) (EC 6.2.1.3), no gene assigned.
- ATP [cytosol] + CoA [cytosol] + H+ [extracellular space] + ocdca [extracellular space] => PPi [cytosol] + 2 H+ [cytosol] + AMP [cytosol] + strcoa [cytosol]. fatty-acid-CoA ligase (octadecanoate transport via vectoral Co-A coupling) (EC 6.2.1.3), no gene assigned.
- H2O + strcoa => H+ + CoA + ocdca in the cytosol. Stearoyl-CoA hydrolase (EC 3.1.2.2), no gene assigned.
- ATP + CoA + ocdca => PPi + H+ + AMP + strcoa in the cytosol. acyl-coenzyme A ligase (EC 6.2.1.3), no gene assigned.
- ATP [cytosol] + CoA [cytosol] + H+ [extracellular space] + octadecenoate [extracellular space] => PPi [cytosol] + H+ [cytosol] + AMP [cytosol] + Octadecenoyl-CoA [cytosol]. fatty-acid-CoA ligase (octadecenoate transport via vectoral Co-A coupling) (EC 6.2.1.3), no gene assigned.
- ATP [cytosol] + CoA [cytosol] + H+ [extracellular space] + Hexanoate [extracellular space] => PPi [cytosol] + 2 H+ [cytosol] + AMP [cytosol] + Hexanoyl-CoA [cytosol]. fatty-acid-CoA ligase (hexanoate transport via vectoral Co-A coupling) (EC 6.2.1.3), no gene assigned.
- ATP [cytosol] + CoA [cytosol] + H+ [extracellular space] + octanoate [extracellular space] => PPi [cytosol] + 2 H+ [cytosol] + AMP [cytosol] + Octanoyl-CoA [cytosol]. fatty-acid-CoA ligase (octanoate transport via vectoral Co-A coupling) (EC 6.2.1.3), no gene assigned.
- ATP + CoA + octanoate => PPi + H+ + AMP + Octanoyl-CoA in the cytosol. octanoyl-CoA ligase (EC 6.2.1.3), no gene assigned.
- ATP + CoA + octadecynoate => PPi + AMP + Octadecynoyl-CoA in the cytosol. fatty-acid--CoA ligase (octadecynoate) (EC 6.2.1.3), no gene assigned.
- ATP + CoA + Fatty acid (Iso-C16:1) <=> PPi + H+ + AMP + Iso-C16:1 CoA in the cytosol. fatty-acid--CoA ligase (Iso-C16:1) (EC 6.2.1.3), no gene assigned.
- ATP + CoA + Fatty acid (Anteiso-C17:1) <=> PPi + H+ + AMP + Anteiso-C17:1 CoA in the cytosol. fatty-acid--CoA ligase (anteiso-C17:1) (EC 6.2.1.3), no gene assigned.
- ATP + CoA + Fatty acid (Iso-C17:1) <=> PPi + H+ + AMP + Iso-C17:1 CoA in the cytosol. fatty-acid--CoA ligase (Iso-C17:1) (EC 6.2.1.3), no gene assigned.
- ATP + CoA + fa1 => PPi + AMP + Iso-C14:0 CoA in the cytosol. fatty-acid--CoA ligase (Iso-C14:0) (EC 6.2.1.3), no gene assigned.
- ATP + CoA + fa4 => PPi + AMP + Anteiso-C15:0 CoA in the cytosol. fatty-acid--CoA ligase (anteiso-C15:0) (EC 6.2.1.3), no gene assigned.
- ATP + CoA + fa3 => PPi + AMP + Iso-C15:0 CoA in the cytosol. fatty-acid--CoA ligase (Iso-C15:0) (EC 6.2.1.3), no gene assigned.
- ATP + CoA + fa6 => PPi + AMP + Iso-C16:0 CoA in the cytosol. fatty-acid--CoA ligase (Iso-C16:0) (EC 6.2.1.3), no gene assigned.
- ATP + CoA + fa11 => PPi + AMP + Iso-C17:0 CoA in the cytosol. fatty-acid--CoA ligase (Iso-C17:0) (EC 6.2.1.3), no gene assigned.
- H2O + Icosanoyl-CoA => 2 H+ + CoA + Arachidic acid in the cytosol. Icosanoyl-CoA hydrolase (EC 3.1.2.2), no gene assigned.
- H2O + Oleoyl-CoA => H+ + CoA + Oleate in the cytosol. Oleoyl-CoA hydrolase (EC 3.1.2.2), no gene assigned.
- ATP + CoA + Oleate => PPi + H+ + AMP + cis-octadec-9-enoyl-coa in the cytosol. acyl coa transferase (c18:1(c9)) (EC 6.2.1.3), no gene assigned.
- H2O + Linoleoyl-CoA => 2 H+ + CoA + Linoleate in the cytosol. Linoleoyl-CoA hydrolase (EC 3.1.2.2), no gene assigned.
- H2O + alpha-Linolenoyl-CoA => 2 H+ + CoA + Linolenate in the cytosol. rxn11713 (EC 3.1.2.2), no gene assigned.
- H2O + (5Z,8Z,11Z,14Z,17Z)-Icosapentaenoyl-CoA => 2 H+ + CoA + Eicosapentaenoic acid in the cytosol. rxn11714 (EC 3.1.2.2), no gene assigned.
- H2O + (4Z,7Z,10Z,13Z,16Z,19Z)-Docosahexaenoyl-CoA => 2 H+ + CoA + Docosahexaenoic acid in the cytosol. rxn11715 (EC 3.1.2.2), no gene assigned.
- H2O + gamma-Linolenoyl-CoA => 2 H+ + CoA + Gamolenic acid in the cytosol. rxn11716 (EC 3.1.2.2), no gene assigned.
- H2O + 8,11,14-Icosatrienoyl-CoA => 2 H+ + CoA + 8,11,14-Icosatrienoate in the cytosol. rxn11717 (EC 3.1.2.2), no gene assigned.
- H2O + Arachidonyl-CoA => 2 H+ + CoA + Arachidonate in the cytosol. rxn11718 (EC 3.1.2.2), no gene assigned.